TRYPTOPHAN METABOLISM in an organism or community that the file does not name
Subsystem of iCHO2291_ec (LewisLabUCSD/iCHO3K), a genome-scale metabolic model of an organism or community that the file does not name. It holds 47 reactions and 67 genes.

reaction | equation | compartment | EC | gene rule | PMID
5HXKYNDCL: 5-Hydroxykynurenamine decarboxy-lyase | H+ + 5-hydroxykynurenine -> CO2 + 5-Hydroxykynurenamine | cytoplasm | 4.1.1.28 | 100761742 | -
5HXKYNOXDA: 5-Hydroxykynurenamine:oxygen oxidoreductase(deaminating)(flavin-containing) | O2 + 5-Hydroxykynurenamine -> Ammonium + Hydrogen peroxide + 4,6-Dihydroxyquinoline | cytoplasm | 1.4.3.4 | (100760815) or (100759648) | -
ACACT1r: acetyl-CoA C-acetyltransferase | 2 Acetyl-CoA <-> CoA + Acetoacetyl-CoA | cytoplasm | 2.3.1.9 | (100760000) or (103163371) | -
ACACT1rm: acetyl-CoA C-acetyltransferase, mitochondrial | 2 Acetyl-CoA <-> CoA + Acetoacetyl-CoA | mitochondrion | 2.3.1.9 | (100757947 and 100758239) or (100770936) or (103163371) | -
HACD1m: 3-hydroxyacyl-CoA dehydrogenase (acetoacetyl-CoA) (mitochondria) | H+ + NADH(2-) + Acetoacetyl-CoA <-> NAD(1-) + (S)-3-hydroxybutanoyl-CoA(4-) | mitochondrion | 1.1.1.35 | (100757689) or (100761491) or (100757947 and 100758239) | -
ECOAH1m: 3-hydroxyacyl-CoA dehydratase (3-hydroxybutanoyl-CoA) (mitochondria) | (S)-3-hydroxybutanoyl-CoA(4-) <-> H2O + Crotonoyl-CoA(4-); (E)-but-2-enoyl-CoA | mitochondrion | 4.2.1.17 | (100774025) or (100757947 and 100758239) or (100754654) | -
ALDD20xm: aldehyde dehydrogenase (indole-3-acetaldehyde, NAD), mitochondrial | H2O + NAD(1-) + indol-3-ylacetaldehyde -> 2 H+ + NADH(2-) + indole-3-acetate | mitochondrion | 1.2.1.5 | (100765516) or (100772225) | -
GLUTCOADHm: glutaryl-CoA dehydrogenase (mitochondria) | H+ + FAD + Glutaryl-CoA(5-); pentanedioyl-CoA -> FADH2 + Crotonoyl-CoA(4-); (E)-but-2-enoyl-CoA + CO2 | mitochondrion | 1.3.8.6 | 100757019 | -
HACD1x: 3-hydroxyacyl-CoA dehydrogenase (acetoacetyl-CoA) (peroxisome) | H+ + NADH(2-) + Acetoacetyl-CoA <-> NAD(1-) + (S)-3-hydroxybutanoyl-CoA(4-) | peroxisome | 1.1.1.35 | (100754698) or (103161104) | -
ECOAH1p: 3-hydroxyacyl-CoA dehydratase (3-hydroxybutanoyl-CoA) (perioxisome) | (S)-3-hydroxybutanoyl-CoA(4-) <-> H2O + Crotonoyl-CoA(4-); (E)-but-2-enoyl-CoA | peroxisome | 4.2.1.17 | (100754698) or (103161104) or (100768055) | -
KYNAKGATm: L-Kynurenine:2-oxoglutarate aminotransferase, mitochondrial | 2-Oxoglutarate + L-kynurenine -> L-glutamate(1-) + 4-(2-aminophenyl)-2,4-dioxobutanoate | mitochondrion | 2.6.1.7 | (100762838) or (100771752) or (100771070) or (100769821) | -
KYNATESYNm: 4-(2-Aminophenyl)-2,4-dioxobutanoate dehydratase (mitochondrial) | 4-(2-aminophenyl)-2,4-dioxobutanoate <-> H2O + kynurenate | mitochondrion | - | - | -
LTDCL: L-Tryptophan decarboxy-lyase | H+ + L-tryptophan -> CO2 + tryptaminium | cytoplasm | 4.1.1.28 | 100761742 | -
TRYPTAOX: Tryptamine:oxygen oxidoreductase(deaminating)(flavin-containing) | O2 + H2O + tryptaminium -> Ammonium + Hydrogen peroxide + indol-3-ylacetaldehyde | cytoplasm | 1.4.3.4 | (100771382) or (100760815) or (100762635) or (100759648) | -
ALDD20x: aldehyde dehydrogenase (indole-3-acetaldehyde, NAD) | H2O + NAD(1-) + indol-3-ylacetaldehyde -> 2 H+ + NADH(2-) + indole-3-acetate | cytoplasm | 1.2.1.5 | (100756470) or (100757371) or (100756509) or (100772304) or (100757658) or (100763332) or (100772304) or (100755596) or (100761706) or (100768367) or (100768654) or (100772304) or (100758951) or (100768227) | -
5HOXINDACTOX: 5-Hydroxyindoleacetaldehyde:NAD+ oxidoreductase Tryptophan metabolism EC:1.2.1.3 | H2O + NAD(1-) + (5-hydroxyindol-3-yl)acetaldehyde <-> 2 H+ + NADH(2-) + (5-hydroxyindol-3-yl)acetate | cytoplasm | 1.2.1.3 | (100756509) or (100757658) or (100765516) | -
AM6SAD: 2-Aminomuconate semialdehyde:NAD+ 6-oxidoreductase Tryptophan metabolism EC:1.2.1.32 | H2O + NAD(1-) + 2-aminomuconic 6-semialdehyde <-> 2 H+ + NADH(2-) + 2-aminomuconate(2-); (2Z,4E)-2-aminohexa-2,4-dienedioate | cytoplasm | 1.2.1.32 | - | -
AMCOXO: 2-aminomuconate reductase | H2O + H+ + NADPH(-4) + 2-aminomuconate(2-); (2Z,4E)-2-aminohexa-2,4-dienedioate -> Ammonium + NADP(-3) + 2-oxoadipate(2-) | cytoplasm | 1.1.1.- | - | -
2OXOADPTm: 2-oxoadipate shuttle (cytosol/mitochondria) | 2-Oxoglutarate [mitochondrion] + 2-oxoadipate(2-) [cytoplasm] <-> 2-Oxoglutarate [cytoplasm] + 2-oxoadipate(2-) [mitochondrion] | several | - | 100756680 | -
3HKYNAKGAT: 3-Hydroxy-L-kynurenine:2-oxoglutarate aminotransferase | 2-Oxoglutarate + 3-hydroxy-L-kynurenine -> L-glutamate(1-) + 4-(2-Amino-3-hydroxyphenyl)-2,4-dioxobutanoate | cytoplasm | 2.6.1.7 | 100769821 | -
SPONT1: Spontaneous reaction | 4-(2-Amino-3-hydroxyphenyl)-2,4-dioxobutanoate <-> H2O + Xanthurenic acid | cytoplasm | - | - | -
KYNAKGAT: L-Kynurenine:2-oxoglutarate aminotransferase | 2-Oxoglutarate + L-kynurenine -> L-glutamate(1-) + 4-(2-aminophenyl)-2,4-dioxobutanoate | cytoplasm | 2.6.1.7 | 100769821 | -
KYNATESYN: 4-(2-Aminophenyl)-2,4-dioxobutanoate dehydratase | 4-(2-aminophenyl)-2,4-dioxobutanoate <-> H2O + kynurenate | cytoplasm | - | - | -
MELATN23DOX: Melatonin:oxygen 2,3-dioxygenase (indole-decyclizing) | O2 + melatonin -> Formyl-N-acetyl-5-methoxykynurenamine | cytoplasm | 1.13.11.52 | (100754111) or (100754402) | -
MELATNOX: Melatonin:NADP oxidoreductase | O2 + H+ + NADPH(-4) + melatonin -> H2O + NADP(-3) + 6-Hydroxymelatonin | cytoplasm | 1.14.14.1 | (100753681 or 100751269 or 100759241 or 100755851 or 100754177) and 100689241 | -
TRPHYDRO2: L-Tryptophan,tetrahydrobiopterin:oxygen oxidoreductase (5-hydroxylating) | O2 + 5,6,7,8-tetrahydrobiopterin + L-tryptophan -> 5-hydroxy-L-tryptophan + 4a-hydroxytetrahydrobiopterin | cytoplasm | 1.14.16.4 | (100767923) or (100763947) | -
5HLTDL: 5-Hydroxy-L-tryptophan decarboxy-lyase | H+ + 5-hydroxy-L-tryptophan -> CO2 + serotonin(1+) | cytoplasm | 4.1.1.28 | 100761742 | -
5HOXINOXDA: 5-Hydroxytryptamine:oxygen oxidoreductase(deaminating)(flavin-containing) | O2 + H2O + serotonin(1+) -> Ammonium + Hydrogen peroxide + (5-hydroxyindol-3-yl)acetaldehyde | cytoplasm | 1.4.3.4 | (100760815) or (100759648) | -
5HOXINDACTO2OX: 5-Hydroxyindoleacetaldehyde:oxygen oxidoreductase | O2 + H2O + (5-hydroxyindol-3-yl)acetaldehyde -> Hydrogen peroxide + H+ + (5-hydroxyindol-3-yl)acetate | cytoplasm | 1.2.3.1 | (100759157) or (100760212) or (100765484) or (100765774) or (100760504) | -
SRTN23OX: 5-Hydroxytryptamine:oxygen 2,3-dioxygenase (indole-decyclizing) | O2 + serotonin(1+) -> Formyl-5-hydroxykynurenamine | cytoplasm | 1.13.11.52 | (100754111) or (100754402) | -
SRTNACT: Acetyl-CoA:aralkylamine N-acetyltransferase | serotonin(1+) + Acetyl-CoA -> H+ + CoA + N-acetylserotonin | cytoplasm | 2.3.1.87 | 100755392 | -
SRTNMTX: S-Adenosyl-L-methionine:amine N-methyltransferase (srtn) | S-Adenosyl-L-methionine + serotonin(1+) -> H+ + S-Adenosyl-L-homocysteine + N-Methylserotonin | cytoplasm | 2.1.1.49 | 100773805 | -
5HTRPDOX: 5-Hydroxy-L-tryptophan:oxygen 2,3-dioxygenase (indole-decyclizing) | O2 + 5-hydroxy-L-tryptophan -> 5-hydroxy-N-formylkynurenine | cytoplasm | 1.13.11.52 | (100754111) or (100754402) | -
TRPO2: L-Tryptophan:oxygen 2,3-oxidoreductase (decyclizing) | O2 + L-tryptophan -> N-formyl-L-kynurenine | cytoplasm | 1.13.11.52 | (100754111) or (100754402) or (100768126) | -
FKYNH: N-Formyl-L-kynurenine amidohydrolase | H2O + N-formyl-L-kynurenine -> H+ + Formate + L-kynurenine | cytoplasm | 3.5.1.9 | 100773211 | -
KYN: kynureninase | H2O + L-kynurenine -> H+ + L-alanine + anthranilate | cytoplasm | 3.7.1.3 | 100771448 | -
FANTHAM: N-Formylanthranilate amidohydrolase | H2O + N-formylanthranilate <-> H+ + anthranilate + Formate | cytoplasm | 3.5.1.9 | 100773211 | -
KYN3OX: kynurenine 3-monooxygenase | O2 + H+ + NADPH(-4) + L-kynurenine -> H2O + NADP(-3) + 3-hydroxy-L-kynurenine | cytoplasm | 1.14.13.9 | 100772925 | -
3HXKYNDCL: 3-Hydroxykynurenamine decarboxy-lyase | H+ + 3-hydroxy-L-kynurenine -> CO2 + 3-Hydroxykynurenamine | cytoplasm | 4.1.1.28 | 100761742 | -
3HXKYNOXDA: 3-Hydroxykynurenamine:oxygen oxidoreductase(deaminating)(flavin-containing) | O2 + 3-Hydroxykynurenamine -> Ammonium + Hydrogen peroxide + quinoline-4,8-diol | cytoplasm | 1.4.3.4 | (100760815) or (100759648) | -
HKYNH: 3-Hydroxy-L-kynurenine hydrolase | H2O + 3-hydroxy-L-kynurenine -> 3-hydroxyanthranilic acid + L-alanine | cytoplasm | 3.7.1.3 | 100771448 | -
3HAO: 3-hydroxyanthranilate 3,4-dioxygenase | O2 + 3-hydroxyanthranilic acid -> H+ + cis,cis-2-amino-3-(3-oxoprop-1-enyl)but-2-enedioate | cytoplasm | 1.13.11.6 | 100759566 | -
PCLAD: picolinic acid decarboxylase | H+ + cis,cis-2-amino-3-(3-oxoprop-1-enyl)but-2-enedioate -> CO2 + 2-aminomuconic 6-semialdehyde | cytoplasm | 4.1.1.45 | 100771266 | -
QUILSYN: Quinolinate Synthase (Eukaryotic) | cis,cis-2-amino-3-(3-oxoprop-1-enyl)but-2-enedioate -> H2O + H+ + quinolinate(2-) | cytoplasm | - | - | -
LFORKYNHYD: L-Formylkynurenine hydrolase | H2O + N-formyl-L-kynurenine -> H+ + L-alanine + N-formylanthranilate | cytoplasm | 3.7.1.3 | 100771448 | -
TRPOX: L-Tryptophan oxidase | O2 + H2O + L-tryptophan -> Ammonium + Hydrogen peroxide + Indolepyruvate | cytoplasm | 1.4.3.2 | (100753207) or (100773063) | -
GLUTCOAm: mitochondrial acyl-CoA thioesterase (C18:4) | H2O + Glutaryl-CoA(5-); pentanedioyl-CoA -> H+ + CoA + 2-Hydroxyglutarate | mitochondrion | 3.1.2.20 | (100755154) or (100752768) or (100761882) or (100758652) or (100769809) | -

Genes: 100756680, 100759566, 100769821, 100761742, 100760815, 100759648, 100759157, 100760212, 100765484, 100765774, 100760504, 100756509, 100757658, 100765516, 100754111, 100754402, 100760000, 103163371, 100757947, 100758239, 100770936, 100756470, 100757371, 100772304, 100763332, 100755596, 100761706, 100768367, 100768654, 100758951, 100768227, 100772225, 100774025, 100754654, 100754698, 103161104, 100768055, 100773211, 100757019, 100757689, 100761491, 100771448, 100772925, 100762838, 100771752, 100771070, 100753681, 100751269, 100759241, 100755851, 100754177, 100689241, 100771266, 100755392, 100773805, 100767923, 100763947, 100768126, 100753207, 100773063, 100771382, 100762635, 100755154, 100752768, 100761882, 100758652, 100769809